A KEGG organism pathway
Organism: Arthrobacter sp. FB24 (Prokaryotes > Bacteria > Actinomycetota > Arthrobacter)
Projected from a reference pathway through KEGG orthologs, so not all of it need apply to this organism.

[Reaction sequence 1]
1. L-Valine <=> 3-Methyl-2-oxobutanoic acid. L-Valine + 2-Oxoglutarate <=> 3-Methyl-2-oxobutanoic acid + L-Glutamate (R01214, EC 2.6.1.42). Catalysed by branched-chain amino acid aminotransferase: Arth_2529.
2. 3-Methyl-2-oxobutanoic acid => 2-Dehydropantoate. 5,10-Methylenetetrahydrofolate + 3-Methyl-2-oxobutanoic acid + H2O <=> Tetrahydrofolate + 2-Dehydropantoate (R01226, EC 2.1.2.11). Catalysed by 3-methyl-2-oxobutanoate hydroxymethyltransferase: Arth_1591.
3. 2-Dehydropantoate <=> (R)-Pantoate. (R)-Pantoate + NADP+ <=> 2-Dehydropantoate + NADPH + H+ (R02472, EC 1.1.1.169). Catalysed by 2-dehydropantoate 2-reductase: Arth_1893.
4. New starting compound: L-Aspartate => beta-Alanine. L-Aspartate <=> beta-Alanine + CO2 (R00489, EC 4.1.1.11). Catalysed by aspartate 1-decarboxylase: Arth_3887.
5. (R)-Pantoate + beta-Alanine => Pantothenate. ATP + (R)-Pantoate + beta-Alanine <=> AMP + Diphosphate + Pantothenate (R02473, EC 6.3.2.1). Catalysed by pantoate--beta-alanine ligase: Arth_0160.

[Reaction sequence 2]
1. Pantothenate => D-4'-Phosphopantothenate. ATP + Pantothenate <=> ADP + D-4'-Phosphopantothenate (R03018, EC 2.7.1.33). Catalysed by type I pantothenate kinase: Arth_2913.
2. D-4'-Phosphopantothenate => (R)-4'-Phosphopantothenoyl-L-cysteine. CTP + D-4'-Phosphopantothenate + L-Cysteine <=> CMP + Diphosphate + (R)-4'-Phosphopantothenoyl-L-cysteine (R04231, EC 6.3.2.5). Catalysed by phosphopantothenoylcysteine decarboxylase / phosphopantothenate---cysteine ligase: Arth_2257.
3. (R)-4'-Phosphopantothenoyl-L-cysteine => Pantetheine 4'-phosphate. (R)-4'-Phosphopantothenoyl-L-cysteine <=> Pantetheine 4'-phosphate + CO2 (R03269, EC 4.1.1.36). Catalysed by phosphopantothenoylcysteine decarboxylase / phosphopantothenate---cysteine ligase: Arth_2257.
4. Pantetheine 4'-phosphate <=> Dephospho-CoA. ATP + Pantetheine 4'-phosphate <=> Diphosphate + Dephospho-CoA (R03035, EC 2.7.7.3). Catalysed by pantetheine-phosphate adenylyltransferase: Arth_2504.
5. Dephospho-CoA => CoA. ATP + Dephospho-CoA <=> ADP + CoA (R00130, EC 2.7.1.24). Catalysed by dephospho-CoA kinase: Arth_2069.

[Further reactions]
  3-Aminopropanal => beta-Alanine. 3-Aminopropanal + NAD+ + H2O <=> beta-Alanine + NADH + H+ (R00904, EC 1.2.1.3). Catalysed by aldehyde dehydrogenase (NAD+): Arth_1894, Arth_2001, Arth_2364, Arth_3592.
  CoA + Apo-[acyl-carrier protein] => Acyl-carrier protein + Adenosine 3',5'-bisphosphate. CoA + Apo-[acyl-carrier protein] <=> Adenosine 3',5'-bisphosphate + Acyl-carrier protein (R01625, EC 2.7.8.7, 2.7.8.-). Catalysed by holo-[acyl-carrier protein] synthase: Arth_2911; 4'-phosphopantetheinyl transferase: Arth_1491, Arth_3102.
  Pyruvate => (S)-2-Acetolactate. (S)-2-Acetolactate + CO2 <=> 2 Pyruvate (R00226, EC 2.2.1.6). Catalysed by acetolactate synthase I/II/III large subunit: Arth_0852, Arth_0969, Arth_2539, Arth_3550; acetolactate synthase I/III small subunit: Arth_2538.
  (S)-2-Acetolactate => (R)-2,3-Dihydroxy-3-methylbutanoate. (R)-2,3-Dihydroxy-3-methylbutanoate + NADP+ <=> (S)-2-Acetolactate + NADPH + H+ (R04439, EC 1.1.1.86). Catalysed by ketol-acid reductoisomerase: Arth_2537.
  (R)-2,3-Dihydroxy-3-methylbutanoate => 3-Methyl-2-oxobutanoic acid. (R)-2,3-Dihydroxy-3-methylbutanoate <=> 3-Methyl-2-oxobutanoic acid + H2O (R04441, EC 4.2.1.9). Catalysed by dihydroxy-acid dehydratase: Arth_2540.
  5,6-Dihydrouracil => 3-Ureidopropionate. 5,6-Dihydrouracil + H2O <=> 3-Ureidopropionate (R02269, EC 3.5.2.2). Catalysed by dihydropyrimidinase: Arth_4066.
  Pantetheine => Pantetheine 4'-phosphate. ATP + Pantetheine <=> ADP + Pantetheine 4'-phosphate (R02971, EC 2.7.1.33). Catalysed by type I pantothenate kinase: Arth_2913.
  N-((R)-Pantothenoyl)-L-cysteine => (R)-4'-Phosphopantothenoyl-L-cysteine. ATP + N-((R)-Pantothenoyl)-L-cysteine <=> ADP + (R)-4'-Phosphopantothenoyl-L-cysteine (R04391, EC 2.7.1.33). Catalysed by type I pantothenate kinase: Arth_2913.

[Compounds on the reference map, across all species]
CoA; Pyruvate; L-Aspartate; Adenosine 3',5'-bisphosphate; L-Cysteine; beta-Alanine; Uracil; 3-Methyl-2-oxobutanoic acid; L-Valine; Acyl-carrier protein; 5,6-Dihydrouracil; (R)-Pantoate; Spermine; Pantetheine; Pantothenate; Dephospho-CoA; 2-Dehydropantoate; (R)-4-Dehydropantoate; (R)-3,3-Dimethylmalate; Pantetheine 4'-phosphate; 3-Ureidopropionate; D-4'-Phosphopantothenate; Apo-[acyl-carrier protein]; N-((R)-Pantothenoyl)-L-cysteine; (R)-2,3-Dihydroxy-3-methylbutanoate; (R)-4'-Phosphopantothenoyl-L-cysteine; 3-Aminopropanal; Pantothenol; (S)-2-Acetolactate; (R)-4-Phosphopantoate

Name of this pathway: Pantothenate and CoA biosynthesis - Arthrobacter sp. FB24
KEGG pathway art00770
Class: Metabolism > Metabolism of cofactors and vitamins

[Modules complete in this genome]
  Valine/isoleucine biosynthesis, pyruvate => valine / 2-oxobutanoate => isoleucine (M00019)
  Pantothenate biosynthesis, valine/L-aspartate => pantothenate (M00119)
  Coenzyme A biosynthesis, pantothenate => CoA (M00120)

[Related pathways]
  Glycolysis / Gluconeogenesis; Pyrimidine metabolism; Alanine, aspartate and glutamate metabolism; Cysteine and methionine metabolism; Arginine and proline metabolism; beta-Alanine metabolism; Propanoate metabolism
